Glycerophospholipid metabolism in Escherichia coli KTE117 (part 2 of 2)
Subsystem of AGORA2 Escherichia coli KTE117, a genome-scale metabolic model of Escherichia coli KTE117, version 2.01. It holds 205 reactions and 70 genes.

104. isotetradecanoyl-glycerol-3-phosphate O-acyltransferase (G3PATI14), EC 2.3.1.15
   Glycerol 3-phosphate + H+ + fa1coa,Iso-C14:0 CoA Isotetradecanoyl-CoA -> 1-isotetradecanoyl-sn-glycerol 3-phosphate (12-methyl-tridecanoyl, iso-C14) + CoA  (cytosol)
   Genes: (WP_001272796.1 or WIG_RS01980) or (WIG_RS06700 and WIG_RS16540)
   MetaNetX MNXR28664

105. isotetradecanoyl-1-acylglycerol-3-phosphate O-acyltransferase (ACOAAGPATI14), EC 2.3.1.51
   1-isotetradecanoyl-sn-glycerol 3-phosphate (12-methyl-tridecanoyl, iso-C14) + fa1coa,Iso-C14:0 CoA Isotetradecanoyl-CoA -> CoA + H+ + 1,2-diisotetradecanoyl-sn-glycerol 3-phosphate (12-methyl-tridecanoyl, iso-C14)  (cytosol)
   Genes: WIG_RS06890 or WP_000965712.1
   MetaNetX MNXR28673

106. isotetradecanoyl-phosphatidate cytidylyltransferase (DASYNI14), EC 2.7.7.41
   CTP + H+ + 1,2-diisotetradecanoyl-sn-glycerol 3-phosphate (12-methyl-tridecanoyl, iso-C14) -> CDP-1,2-diisotetradecanoylglycerol (12-methyl-tridecanoyl, iso-C14) + Diphosphate  (cytosol)
   Genes: WIG_RS20990 or WP_000922446.1 or WIG_RS0122640
   MetaNetX MNXR80503

107. isotetradecanoyl-CDPdiacylglycerolsn-glycerol-3-phosphate 3-phosphatidyltransferase (PGSAI14), EC 2.7.8.5
   CDP-1,2-diisotetradecanoylglycerol (12-methyl-tridecanoyl, iso-C14) + Glycerol 3-phosphate -> CMP + H+ + Phosphatidylglycerophosphate (12-methyltridecanoyl, iso-C14)  (cytosol)
   Genes: WP_001613308.1 or WIG_RS12200
   MetaNetX MNXR28718

108. isotetradecanoyl-Phosphatidylglycerophosphate phosphohydrolase (PGPPI14), EC 3.1.3.27
   H2O + Phosphatidylglycerophosphate (12-methyltridecanoyl, iso-C14) -> Phosphatidylglycerol (12-methyltridecanoyl, iso-C14) + phosphate  (cytosol)
   Genes: (WP_000154043.1 or WIG_RS19880) or (WIG_RS15680 or WP_001256540.1)
   MetaNetX MNXR28724

109. isotetradecanoyl-CDPdiacylglycerol-serine O-phosphatidyltransferase (PSSAI14), EC 2.7.8.8
   CDP-1,2-diisotetradecanoylglycerol (12-methyl-tridecanoyl, iso-C14) + L-serine -> CMP + H+ + Phosphatidylserine (12-methyl-tridecanoyl, iso-C14)  (cytosol)
   Genes: WIG_RS09020
   MetaNetX MNXR28685

110. isotetradecanoyl-phosphatidylserine decarboxylase (PSDI14), EC 4.1.1.65
   H+ + Phosphatidylserine (12-methyl-tridecanoyl, iso-C14) -> CO2 + Phosphatidylethanolamine (12-methyl-tridecanoyl, iso-C14)  (cytosol)
   Genes: WIG_RS01365
   MetaNetX MNXR28691

111. isopentadecanoyl-glycerol-3-phosphate O-acyltransferase (G3PATI15), EC 2.3.1.15
   Glycerol 3-phosphate + H+ + fa3coa,Iso-C15:0 CoA Isopentadecanoyl-CoA -> 1-isopentadecanoyl-sn-glycerol 3-phosphate (13-methyl-tetradecanoyl, iso-C15) + CoA  (cytosol)
   Genes: (WIG_RS01980 or WP_001272796.1) or (WIG_RS16540 and WIG_RS06700)
   MetaNetX MNXR28665

112. isopentadecanoyl-1-acylglycerol-3-phosphate O-acyltransferase (ACOAAGPATI15), EC 2.3.1.51
   1-isopentadecanoyl-sn-glycerol 3-phosphate (13-methyl-tetradecanoyl, iso-C15) + fa3coa,Iso-C15:0 CoA Isopentadecanoyl-CoA -> CoA + H+ + 1,2-diisopentadecanoyl-sn-glycerol 3-phosphate (13-methyl-tetradecanoyl, iso-C15)  (cytosol)
   Genes: WP_000965712.1 or WIG_RS06890
   MetaNetX MNXR28674

113. isopentadecanoyl-phosphatidate cytidylyltransferase (DASYNI15), EC 2.7.7.41
   CTP + H+ + 1,2-diisopentadecanoyl-sn-glycerol 3-phosphate (13-methyl-tetradecanoyl, iso-C15) -> CDP-1,2-diisopentadecanoylglycerol (13-methyl-tetradecanoyl, iso-C15) + Diphosphate  (cytosol)
   Genes: WIG_RS0122640 or WP_000922446.1 or WIG_RS20990
   MetaNetX MNXR80504

114. isopentadecanoyl-CDPdiacylglycerolsn-glycerol-3-phosphate 3-phosphatidyltransferase (PGSAI15), EC 2.7.8.5
   CDP-1,2-diisopentadecanoylglycerol (13-methyl-tetradecanoyl, iso-C15) + Glycerol 3-phosphate -> CMP + H+ + Phosphatidylglycerophosphate (13-methyltetradecanoyl, iso-C15)  (cytosol)
   Genes: WP_001613308.1 or WIG_RS12200
   MetaNetX MNXR28719

115. isopentadecanoyl-Phosphatidylglycerophosphate phosphohydrolase (PGPPI15), EC 3.1.3.27
   H2O + Phosphatidylglycerophosphate (13-methyltetradecanoyl, iso-C15) -> Phosphatidylglycerol (13-methyltetradecanoyl, iso-C15) + phosphate  (cytosol)
   Genes: (WP_000154043.1 or WIG_RS19880) or (WP_001256540.1 or WIG_RS15680)
   MetaNetX MNXR28725

116. isopentadecanoyl-CDPdiacylglycerol-serine O-phosphatidyltransferase (PSSAI15), EC 2.7.8.8
   CDP-1,2-diisopentadecanoylglycerol (13-methyl-tetradecanoyl, iso-C15) + L-serine -> CMP + H+ + Phosphatidylserine (13-methyl-tetradecanoyl, iso-C15)  (cytosol)
   Genes: WIG_RS09020
   MetaNetX MNXR28686

117. isopentadecanoyl-phosphatidylserine decarboxylase (PSDI15), EC 4.1.1.65
   H+ + Phosphatidylserine (13-methyl-tetradecanoyl, iso-C15) -> CO2 + Phosphatidylethanolamine (13-methyl-tetradecanoyl, iso-C15)  (cytosol)
   Genes: WIG_RS01365
   MetaNetX MNXR28692

118. isohexadecanoyl-glycerol-3-phosphate O-acyltransferase (G3PATI16), EC 2.3.1.15
   Glycerol 3-phosphate + H+ + fa6coa,Iso-C16:0 CoA Isohexadecanoyl-CoA -> 1-isohexadecanoyl-sn-glycerol 3-phosphate (14-methyl-pentadecanoyl, iso-C16) + CoA  (cytosol)
   Genes: (WIG_RS01980 or WP_001272796.1) or (WIG_RS16540 and WIG_RS06700)
   MetaNetX MNXR28667

119. isohexadecanoyl-1-acylglycerol-3-phosphate O-acyltransferase (ACOAAGPATI16), EC 2.3.1.51
   1-isohexadecanoyl-sn-glycerol 3-phosphate (14-methyl-pentadecanoyl, iso-C16) + fa6coa,Iso-C16:0 CoA Isohexadecanoyl-CoA -> CoA + H+ + 1,2-diisohexadecanoyl-sn-glycerol 3-phosphate (14-methyl-pentadecanoyl, iso-C16)  (cytosol)
   Genes: WP_000965712.1 or WIG_RS06890
   MetaNetX MNXR28676

120. isohexadecanoyl-phosphatidate cytidylyltransferase (DASYNI16), EC 2.7.7.41
   CTP + H+ + 1,2-diisohexadecanoyl-sn-glycerol 3-phosphate (14-methyl-pentadecanoyl, iso-C16) -> CDP-1,2-diisohexadecanoylglycerol (14-methyl-pentadecanoyl, iso-C16) + Diphosphate  (cytosol)
   Genes: WIG_RS0122640 or WP_000922446.1 or WIG_RS20990
   MetaNetX MNXR80506

121. isohexadecanoyl-CDPdiacylglycerolsn-glycerol-3-phosphate 3-phosphatidyltransferase (PGSAI16), EC 2.7.8.5
   CDP-1,2-diisohexadecanoylglycerol (14-methyl-pentadecanoyl, iso-C16) + Glycerol 3-phosphate -> CMP + H+ + Phosphatidylglycerophosphate (14-methylpentadecanoyl, iso-C16)  (cytosol)
   Genes: WIG_RS12200 or WP_001613308.1
   MetaNetX MNXR28721

122. isohexadecanoyl-Phosphatidylglycerophosphate phosphohydrolase (PGPPI16), EC 3.1.3.27
   H2O + Phosphatidylglycerophosphate (14-methylpentadecanoyl, iso-C16) -> Phosphatidylglycerol (14-methylpentadecanoyl, iso-C16) + phosphate  (cytosol)
   Genes: (WP_000154043.1 or WIG_RS19880) or (WP_001256540.1 or WIG_RS15680)
   MetaNetX MNXR28727

123. isohexadecanoyl-CDPdiacylglycerol-serine O-phosphatidyltransferase (PSSAI16), EC 2.7.8.8
   CDP-1,2-diisohexadecanoylglycerol (14-methyl-pentadecanoyl, iso-C16) + L-serine -> CMP + H+ + Phosphatidylserine (14-methyl-pentadecanoyl, iso-C16)  (cytosol)
   Genes: WIG_RS09020
   MetaNetX MNXR28688

124. isohexadecanoyl-phosphatidylserine decarboxylase (PSDI16), EC 4.1.1.65
   H+ + Phosphatidylserine (14-methyl-pentadecanoyl, iso-C16) -> CO2 + Phosphatidylethanolamine (14-methyl-pentadecanoyl, iso-C16)  (cytosol)
   Genes: WIG_RS01365
   MetaNetX MNXR28694

125. isoheptadecanoyl-glycerol-3-phosphate O-acyltransferase (G3PATI17), EC 2.3.1.15
   Glycerol 3-phosphate + fa11coa, Iso-C17:0 CoA Isoheptadecanoyl-CoA -> 1-isoheptadecanoyl-sn-glycerol 3-phosphate (15-methyl-hexadecanoyl, iso-C17) + CoA  (cytosol)
   Genes: (WIG_RS01980 or WP_001272796.1) or (WIG_RS06700 and WIG_RS16540)
   MetaNetX MNXR28662

126. isoheptadecanoyl-1-acylglycerol-3-phosphate O-acyltransferase (ACOAAGPATI17), EC 2.3.1.51
   1-isoheptadecanoyl-sn-glycerol 3-phosphate (15-methyl-hexadecanoyl, iso-C17) + fa11coa, Iso-C17:0 CoA Isoheptadecanoyl-CoA -> CoA + 1,2-diisoheptadecanoyl-sn-glycerol 3-phosphate (15-methyl-hexadecanoyl, iso-C17)  (cytosol)
   Genes: WP_000965712.1 or WIG_RS06890
   MetaNetX MNXR28672

127. isoheptadecanoyl-phosphatidate cytidylyltransferase (DASYNI17), EC 2.7.7.41
   CTP + H+ + 1,2-diisoheptadecanoyl-sn-glycerol 3-phosphate (15-methyl-hexadecanoyl, iso-C17) -> CDP-1,2-diisoheptadecanoylglycerol (15-methyl-hexadecanoyl, iso-C17) + Diphosphate  (cytosol)
   Genes: WIG_RS0122640 or WP_000922446.1 or WIG_RS20990
   MetaNetX MNXR80501

128. isoheptadecanoyl-CDPdiacylglycerolsn-glycerol-3-phosphate 3-phosphatidyltransferase (PGSAI17), EC 2.7.8.5
   CDP-1,2-diisoheptadecanoylglycerol (15-methyl-hexadecanoyl, iso-C17) + Glycerol 3-phosphate -> CMP + H+ + Phosphatidylglycerophosphate (15-methyl-hexadecanoyl, iso-C17)  (cytosol)
   Genes: WP_001613308.1 or WIG_RS12200
   MetaNetX MNXR28716

129. isoheptadecanoyl-Phosphatidylglycerophosphate phosphohydrolase (PGPPI17), EC 3.1.3.27
   H2O + Phosphatidylglycerophosphate (15-methyl-hexadecanoyl, iso-C17) -> Phosphatidylglycerol (15-methyl-hexadecanoyl, iso-C17) + phosphate  (cytosol)
   Genes: (WIG_RS19880 or WP_000154043.1) or (WIG_RS15680 or WP_001256540.1)
   MetaNetX MNXR28722

130. isoheptadecanoyl-CDPdiacylglycerol-serine O-phosphatidyltransferase (PSSAI17), EC 2.7.8.8
   CDP-1,2-diisoheptadecanoylglycerol (15-methyl-hexadecanoyl, iso-C17) + L-serine -> CMP + H+ + Phosphatidylserine (15-methyl-hexadecanoyl, iso-C17)  (cytosol)
   Genes: WIG_RS09020
   MetaNetX MNXR28683

131. isoheptadecanoyl-phosphatidylserine decarboxylase (PSDI17), EC 4.1.1.65
   H+ + Phosphatidylserine (15-methyl-hexadecanoyl, iso-C17) -> CO2 + Phosphatidylethanolamine (15-methyl-hexadecanoyl, iso-C17)  (cytosol)
   Genes: WIG_RS01365
   MetaNetX MNXR28689

132. Glycerol-3-Phosphate Dehydrogenase (NAD) (G3PD1), EC 1.1.1.94
   Glycerol 3-phosphate + NAD+ <-> Dihydroxyacetone phosphate + H+ + NADH  (cytosol)
   Genes: WIG_RS04065 or WIG_RS04065
   MetaNetX MNXR2438

133. Alkaline Phosphatase (ALKP), EC 3.1.3.1
   Dihydroxyacetone phosphate + H2O -> glycerone + phosphate  (cytosol)
   Genes: WP_001301493.1 or WIG_RS20055
   MetaNetX MNXR662

134. Acyl-CoA:glycerone-phosphate O-acyltransferase (GPOAT)
   Acyl coenzyme A + Dihydroxyacetone phosphate <-> 1-acylglycerone 3-phosphate(2-) + CoA + H+  (cytosol)
   Genes: WP_001612148.1 or WIG_RS02150

135. glycerol-3-phosphate dehydrogenase (NADP) (G3PD2), EC 1.1.1.94
   Glycerol 3-phosphate + NADP+ -> Dihydroxyacetone phosphate + H+ + NADPH  (cytosol)
   Genes: WIG_RS04065 or WIG_RS04065
   Rhea 11099; KEGG R00844; MetaNetX MNXR99877

136. glycerol-3-phosphate dehydrogenase (ubiquinone-8) (G3PD5), EC 1.1.99.5
   Glycerol 3-phosphate + Ubiquinone-8 -> Dihydroxyacetone phosphate + Ubiquinol-8  (cytosol)
   Genes: WP_001613989.1
   MetaNetX MNXR69074

137. glycerol-3-phosphate dehydrogenase (menaquinone-8) (G3PD6), EC 1.1.99.5
   Glycerol 3-phosphate + Menaquinone 8 -> Dihydroxyacetone phosphate + Menaquinol 8  (cytosol)
   Genes: WIG_RS05065 or ((WIG_RS10625 or WP_001613490.1) and (WIG_RS10620 or WP_001613491.1))
   MetaNetX MNXR26706

138. glycerol-3-phosphate dehydrogenase (demethylmenaquinone-8) (G3PD7), EC 1.1.99.5
   2-Demethylmenaquinone 8 + Glycerol 3-phosphate -> 2-Demethylmenaquinol 8 + Dihydroxyacetone phosphate  (cytosol)
   Genes: WIG_RS05065 or ((WIG_RS10620 or WP_001613491.1) and (WIG_RS10625 or WP_001613490.1))
   MetaNetX MNXR69075

139. glycerol 3 phosphate dehydrogenase FAD irreversible (G3PD8i)
   FAD + Glycerol 3-phosphate -> Dihydroxyacetone phosphate + FADH2  (cytosol)
   Genes: (WP_001613491.1 or WIG_RS10620) or WIG_RS05065 or (WIG_RS10625 or WP_001613490.1) or WP_001613989.1

140. Glycerophosphodiester glycerophosphohydrolase (GPDGPH)
   Glycerophosphodiester + H2O <-> Glycerol 3-phosphate + H+ + alcohol  (cytosol)
   Genes: WP_001613489.1 or WP_001614000.1

141. Phosphatidylserine syntase (n-C14:0) (PSSA140), EC 2.7.8.8
   CDP-1,2-ditetradecanoylglycerol + L-serine -> CMP + H+ + phosphatidylserine (ditetradecanoyl, n-C14:0)  (cytosol)
   Genes: WIG_RS09020
   MetaNetX MNXR69813

142. Phosphatidylserine decarboxylase (n-C14:0) (PSD140), EC 4.1.1.65
   H+ + phosphatidylserine (ditetradecanoyl, n-C14:0) -> CO2 + phosphatidylethanolamine (ditetradecanoyl, n-C14:0)  (cytosol)
   Genes: WIG_RS01365
   MetaNetX MNXR69802

143. N-Acyl-L-amino-acid amidohydrolase (ALAAH)
   N-Acyl-L-amino acid + H2O <-> R total + H+ + L-2-Amino acid  (cytosol)
   Genes: WP_001277801.1

144. 6-carboxyhexanoate-CoA ligase (CHCOAL), EC 6.2.1.14
   ATP + CoA + Pimelate -> AMP + Pimeloyl-CoA + Diphosphate  (cytosol)
   MetaNetX MNXR1141

145. diacylglycerol kinase (n-C12:0) (DAGK120), EC 2.7.1.107
   1,2-Diacyl-sn-glycerol (didodecanoyl, n-C12:0) + ATP -> ADP + H+ + 1,2-didodecanoyl-sn-glycerol 3-phosphate  (cytosol)
   Genes: WIG_RS01975 or WP_000002907.1
   MetaNetX MNXR94179

146. diacylglycerol kinase (n-C14:0) (DAGK140), EC 2.7.1.107
   1,2-Diacyl-sn-glycerol (ditetradecanoyl, n-C14:0) + ATP -> ADP + H+ + 1,2-ditetradecanoyl-sn-glycerol 3-phosphate  (cytosol)
   Genes: WIG_RS01975 or WP_000002907.1
   MetaNetX MNXR94180

147. diacylglycerol kinase (n-C14:1) (DAGK141), EC 2.7.1.107
   1,2-Diacyl-sn-glycerol (ditetradec-7-enoyl, n-C14:1) + ATP -> ADP + H+ + 1,2-ditetradec-7-enoyl-sn-glycerol 3-phosphate  (cytosol)
   Genes: WIG_RS01975 or WP_000002907.1
   MetaNetX MNXR94181

148. diacylglycerol kinase (n-C16:0) (DAGK160), EC 2.7.1.107
   1,2-Diacyl-sn-glycerol (dihexadecanoyl, n-C16:0) + ATP -> ADP + H+ + 1,2-dihexadecanoyl-sn-glycerol 3-phosphate  (cytosol)
   Genes: WP_000002907.1 or WIG_RS01975
   MetaNetX MNXR82117

149. diacylglycerol kinase (n-C16:1) (DAGK161), EC 2.7.1.107
   1,2-Diacyl-sn-glycerol (dihexadec-9-enoyl, n-C16:1) + ATP -> ADP + H+ + 1,2-dihexadec-9-enoyl-sn-glycerol 3-phosphate  (cytosol)
   Genes: WIG_RS01975 or WP_000002907.1
   MetaNetX MNXR94182

150. diacylglycerol kinase (n-C18:0) (DAGK180), EC 2.7.1.107
   1,2-Diacyl-sn-glycerol (dioctadecanoyl, n-C18:0) + ATP -> ADP + H+ + 1,2-dioctadecanoyl-sn-glycerol 3-phosphate  (cytosol)
   Genes: WP_000002907.1 or WIG_RS01975
   MetaNetX MNXR94183

151. diacylglycerol kinase (n-C18:1) (DAGK181), EC 2.7.1.107
   1,2-Diacyl-sn-glycerol (dioctadec-11-enoyl, n-C18:1) + ATP -> ADP + H+ + 1,2-dioctadec-11-enoyl-sn-glycerol 3-phosphate  (cytosol)
   Genes: WP_000002907.1 or WIG_RS01975
   MetaNetX MNXR94184

152. Ethanolamine-Phosphate Cytidylyltransferase (EPCTX), EC 2.7.7.14
   (2-Aminoethyl)phosphonate + CTP + H+ -> CMP-2-aminoethylphosphonate + Diphosphate  (cytosol)
   Genes: WIG_RS18695

153. Glycerol 1,2-cyclic phosphate 2-glycerophosphohydrolase (GCPGPH)
   Glycerol 1,2-cyclic phosphate + H2O <-> DL-Glyceryl 1-phosphate  (cytosol)
   Genes: WP_001614000.1 or WP_001613489.1

154. Glycerophosphodiester Phosphodiesterase (Glycerophosphocholine) (GPDDA1), EC 3.1.4.2, 3.1.4.46
   sn-Glycero-3-phosphocholine + H2O -> Choline + Glycerol 3-phosphate + H+  (cytosol)
   Genes: WIG_RS04960 or WIG_RS10635 or (WP_001613489.1 or WP_001614000.1)
   Rhea 16064; KEGG R01030; MetaNetX MNXR100410

155. Choline dehydrogenase (NADP) (CHOLDH)
   Choline + NADP+ <-> betaine aldehyde + H+ + NADPH  (cytosol)
   Genes: WIG_RS00870 or WIG_RS14420 or WP_001058802.1 or WIG_RS20310 or WIG_RS15890 or WP_000741518.1 or WP_000855625.1 or WIG_RS04160

156. Phosphatidylcholine:Sterol O-Acyltransferase (HMR_0634), EC 2.3.1.43
   cholesterol + Phosphatidylcholine -> lysophosphatidylcholine + cholesterol ester  (cytosol)
   Genes: WIG_RS18060 or WP_001612661.1 or WP_001613831.1
   Rhea 21207; KEGG R02114

157. Lysolecithin 2,3-acylmutase (LPCHOL23AM)
   2-Acyl-Sn-Glycero-3-Phosphocholine <-> lysophosphatidylcholine  (cytosol)
   Genes: WIG_RS06150 or WP_000071137.1

158. anteisoheptadecanoyl-Diacylglycerol kinase (IAHDGK), EC 2.7.1.107
   1,2-Dianteisoheptadecanoyl-sn-glycerol + ATP -> ADP + H+ + 1,2-dianteisoheptadecanoyl-sn-glycerol 3-phosphate (14-methyl-hexadecanoyl, anteiso-C17)  (cytosol)
   Genes: WIG_RS01975 or WP_000002907.1
   MetaNetX MNXR28711

159. anteisopentadecanoyl-Diacylglycerol kinase (IAPDGK), EC 2.7.1.107
   1,2-Dianteisopentadecanoyl-sn-glycerol + ATP -> ADP + H+ + 1,2-dianteisopentadecanoyl-sn-glycerol 3-phosphate (12-methyl-tetradecanoyl, anteiso-C15)  (cytosol)
   Genes: WIG_RS01975 or WP_000002907.1
   MetaNetX MNXR28714

160. isoheptadecanoyl-Diacylglycerol kinase (IHDGK), EC 2.7.1.107
   1,2-Diisoheptadecanoyl-sn-glycerol + ATP -> ADP + H+ + 1,2-diisoheptadecanoyl-sn-glycerol 3-phosphate (15-methyl-hexadecanoyl, iso-C17)  (cytosol)
   Genes: WP_000002907.1 or WIG_RS01975
   MetaNetX MNXR28710

161. isohexadecanoyl-Diacylglycerol kinase (IHXDGK), EC 2.7.1.107
   1,2-Diisohexadecanoyl-sn-glycerol + ATP -> ADP + H+ + 1,2-diisohexadecanoyl-sn-glycerol 3-phosphate (14-methyl-pentadecanoyl, iso-C16)  (cytosol)
   Genes: WIG_RS01975 or WP_000002907.1
   MetaNetX MNXR28715

162. isopentadecanoyl-Diacylglycerol kinase (IPDGK), EC 2.7.1.107
   1,2-Diisopentadecanoyl-sn-glycerol + ATP -> ADP + H+ + 1,2-diisopentadecanoyl-sn-glycerol 3-phosphate (13-methyl-tetradecanoyl, iso-C15)  (cytosol)
   Genes: WP_000002907.1 or WIG_RS01975
   MetaNetX MNXR28713

163. isotetradecanoyl-Diacylglycerol kinase (ITDGK), EC 2.7.1.107
   1,2-Diisotetradecanoyl-sn-glycerol + ATP -> ADP + H+ + 1,2-diisotetradecanoyl-sn-glycerol 3-phosphate (12-methyl-tridecanoyl, iso-C14)  (cytosol)
   Genes: WP_000002907.1 or WIG_RS01975
   MetaNetX MNXR28712

164. Lysophospholipase L1 (2-acylglycerophosphoethanolamine, n-C12:0) (LPLIPAL1E120), EC 3.1.1.5
   1-Acyl-sn-glycero-3-phosphoethanolamine (n-C12:0) + H2O -> laurate + sn-Glycero-3-phosphoethanolamine + H+  (cytosol)
   Genes: WP_001612074.1 or WIG_RS03065
   MetaNetX MNXR94194

165. Glycerophosphodiester phosphodiesterase (Glycerophosphoethanolamine) (GPDDA2), EC 3.1.4.46
   sn-Glycero-3-phosphoethanolamine + H2O -> Ethanolamine + Glycerol 3-phosphate + H+  (cytosol)
   Genes: WIG_RS04960 or WIG_RS10635 or (WP_001614000.1 or WP_001613489.1)
   MetaNetX MNXR2803

166. Lysophospholipase L1 (2-acylglycerophosphoethanolamine, n-C14:0) (LPLIPAL1E140), EC 3.1.1.5
   1-Acyl-sn-glycero-3-phosphoethanolamine (n-C14:0) + H2O -> sn-Glycero-3-phosphoethanolamine + H+ + tetradecanoate (n-C14:0)  (cytosol)
   Genes: WP_001612074.1 or WIG_RS03065
   MetaNetX MNXR3277

167. Lysophospholipase L1 (2-acylglycerophosphoethanolamine, n-C14:1) (LPLIPAL1E141), EC 3.1.1.5
   1-Acyl-sn-glycero-3-phosphoethanolamine (n-C14:1) + H2O -> sn-Glycero-3-phosphoethanolamine + H+ + tetradecenoate (n-C14:1)  (cytosol)
   Genes: WP_001612074.1 or WIG_RS03065
   MetaNetX MNXR94195

168. Lysophospholipase L1 (2-acylglycerophosphoethanolamine, n-C16:0) (LPLIPAL1E160), EC 3.1.1.5
   1-Acyl-sn-glycero-3-phosphoethanolamine (n-C16:0) + H2O -> sn-Glycero-3-phosphoethanolamine + H+ + Hexadecanoate (n-C16:0)  (cytosol)
   Genes: WP_001612074.1 or WIG_RS03065
   MetaNetX MNXR3279

169. Lysophospholipase L1 (2-acylglycerophosphoethanolamine, n-C16:1) (LPLIPAL1E161), EC 3.1.1.5
   1-Acyl-sn-glycero-3-phosphoethanolamine (n-C16:1) + H2O -> sn-Glycero-3-phosphoethanolamine + H+ + Hexadecenoate (n-C16:1)  (cytosol)
   Genes: WP_001612074.1 or WIG_RS03065
   MetaNetX MNXR94196

170. Lysophospholipase L1 (2-acylglycerophosphoethanolamine, n-C18:0) (LPLIPAL1E180), EC 3.1.1.5
   1-Acyl-sn-glycero-3-phosphoethanolamine (n-C18:0) + H2O -> sn-Glycero-3-phosphoethanolamine + H+ + octadecanoate (n-C18:0)  (cytosol)
   Genes: WP_001612074.1 or WIG_RS03065
   MetaNetX MNXR80382

171. Lysophospholipase L1 (2-acylglycerophosphoethanolamine, n-C18:1) (LPLIPAL1E181), EC 3.1.1.5
   1-Acyl-sn-glycero-3-phosphoethanolamine (n-C18:1) + H2O -> sn-Glycero-3-phosphoethanolamine + H+ + octadecenoate (n-C18:1)  (cytosol)
   Genes: WP_001612074.1 or WIG_RS03065
   MetaNetX MNXR80383

172. Lysophospholipase L1 (2-acylglycerophosphoglycerol, n-C12:0) (LPLIPAL1G120), EC 3.1.1.5
   1-Acyl-sn-glycero-3-phosphoglycerol (n-C12:0) + H2O -> laurate + Glycerophosphoglycerol + H+  (cytosol)
   Genes: WIG_RS03065 or WP_001612074.1
   MetaNetX MNXR94197

173. Glycerophosphodiester phosphodiesterase (Glycerophosphoglycerol) (GPDDA4), EC 3.1.4.46
   Glycerophosphoglycerol + H2O -> Glycerol 3-phosphate + Glycerol + H+  (cytosol)
   Genes: WIG_RS04960 or WIG_RS10635
   MetaNetX MNXR69183

174. Lysophospholipase L1 (2-acylglycerophosphoglycerol, n-C14:0) (LPLIPAL1G140), EC 3.1.1.5
   1-Acyl-sn-glycero-3-phosphoglycerol (n-C14:0) + H2O -> Glycerophosphoglycerol + H+ + tetradecanoate (n-C14:0)  (cytosol)
   Genes: WIG_RS03065 or WP_001612074.1
   MetaNetX MNXR94198

175. Lysophospholipase L1 (2-acylglycerophosphoglycerol, n-C14:1) (LPLIPAL1G141), EC 3.1.1.5
   1-Acyl-sn-glycero-3-phosphoglycerol (n-C14:1) + H2O -> Glycerophosphoglycerol + H+ + tetradecenoate (n-C14:1)  (cytosol)
   Genes: WP_001612074.1 or WIG_RS03065
   MetaNetX MNXR94199

176. Lysophospholipase L1 (2-acylglycerophosphoglycerol, n-C16:0) (LPLIPAL1G160), EC 3.1.1.5
   1-Acyl-sn-glycero-3-phosphoglycerol (n-C16:0) + H2O -> Glycerophosphoglycerol + H+ + Hexadecanoate (n-C16:0)  (cytosol)
   Genes: WP_001612074.1 or WIG_RS03065
   MetaNetX MNXR94200

177. Lysophospholipase L1 (2-acylglycerophosphoglycerol, n-C16:1) (LPLIPAL1G161), EC 3.1.1.5
   1-Acyl-sn-glycero-3-phosphoglycerol (n-C16:1) + H2O -> Glycerophosphoglycerol + H+ + Hexadecenoate (n-C16:1)  (cytosol)
   Genes: WIG_RS03065 or WP_001612074.1
   MetaNetX MNXR94201

178. Lysophospholipase L1 (2-acylglycerophosphoglycerol, n-C18:0) (LPLIPAL1G180), EC 3.1.1.5
   1-Acyl-sn-glycero-3-phosphoglycerol (n-C18:0) + H2O -> Glycerophosphoglycerol + H+ + octadecanoate (n-C18:0)  (cytosol)
   Genes: WP_001612074.1 or WIG_RS03065
   MetaNetX MNXR94202

179. Lysophospholipase L1 (2-acylglycerophosphoglycerol, n-C18:1) (LPLIPAL1G181), EC 3.1.1.5
   1-Acyl-sn-glycero-3-phosphoglycerol (n-C18:1) + H2O -> Glycerophosphoglycerol + H+ + octadecenoate (n-C18:1)  (cytosol)
   Genes: WP_001612074.1 or WIG_RS03065
   MetaNetX MNXR69346

180. Lysophospholipase L2 (2-acylglycerophosphotidate, n-C12:0) (LPLIPAL2A120), EC 3.1.1.5
   2-dodecanoyl-sn-glycerol 3-phosphate + H2O -> laurate + Glycerol 3-phosphate + 2 H+  (cytosol)
   Genes: WIG_RS03065 or WP_001612074.1
   MetaNetX MNXR69347

181. Lysophospholipase L2 (2-acylglycerophosphotidate, n-C14:0) (LPLIPAL2A140), EC 3.1.1.5
   2-tetradecanoyl-sn-glycerol 3-phosphate + H2O -> Glycerol 3-phosphate + 2 H+ + tetradecanoate (n-C14:0)  (cytosol)
   Genes: WP_001612074.1 or WIG_RS03065
   MetaNetX MNXR69348

182. Lysophospholipase L2 (2-acylglycerophosphotidate, n-C14:1) (LPLIPAL2A141), EC 3.1.1.5
   2-tetradec-7-enoyl-sn-glycerol 3-phosphate + H2O -> Glycerol 3-phosphate + 2 H+ + tetradecenoate (n-C14:1)  (cytosol)
   Genes: WIG_RS03065 or WP_001612074.1
   MetaNetX MNXR69349

183. Lysophospholipase L2 (2-acylglycerophosphotidate, n-C16:0) (LPLIPAL2A160), EC 3.1.1.5
   2-hexadecanoyl-sn-glycerol 3-phosphate + H2O -> Glycerol 3-phosphate + 2 H+ + Hexadecanoate (n-C16:0)  (cytosol)
   Genes: WIG_RS03065 or WP_001612074.1
   MetaNetX MNXR83224

184. Lysophospholipase L2 (2-acylglycerophosphotidate, n-C16:1) (LPLIPAL2A161), EC 3.1.1.5
   2-hexadec-9-enoyl-sn-glycerol 3-phosphate + H2O -> Glycerol 3-phosphate + 2 H+ + Hexadecenoate (n-C16:1)  (cytosol)
   Genes: WP_001612074.1 or WIG_RS03065
   MetaNetX MNXR80385

185. Lysophospholipase L2 (2-acylglycerophosphotidate, n-C18:0) (LPLIPAL2A180), EC 3.1.1.5
   2-octadecanoyl-sn-glycerol 3-phosphate + H2O -> Glycerol 3-phosphate + 2 H+ + octadecanoate (n-C18:0)  (cytosol)
   Genes: WIG_RS03065 or WP_001612074.1
   MetaNetX MNXR83225

186. Lysophospholipase L2 (2-acylglycerophosphotidate, n-C18:1) (LPLIPAL2A181), EC 3.1.1.5
   2-octadec-11-enoyl-sn-glycerol 3-phosphate + H2O -> Glycerol 3-phosphate + 2 H+ + octadecenoate (n-C18:1)  (cytosol)
   Genes: WIG_RS03065 or WP_001612074.1
   MetaNetX MNXR69352

187. Lysophospholipase L2 (2-acylglycerophosphoethanolamine, n-C12:0) (LPLIPAL2E120), EC 3.1.1.5
   2-Acyl-sn-glycero-3-phosphoethanolamine (n-C12:0) + H2O -> laurate + sn-Glycero-3-phosphoethanolamine + H+  (cytosol)
   Genes: WP_001612074.1 or WIG_RS03065
   MetaNetX MNXR94217

188. Lysophospholipase L2 (2-acylglycerophosphoethanolamine, n-C14:0) (LPLIPAL2E140), EC 3.1.1.5
   2-Acyl-sn-glycero-3-phosphoethanolamine (n-C14:0) + H2O -> sn-Glycero-3-phosphoethanolamine + H+ + tetradecanoate (n-C14:0)  (cytosol)
   Genes: WP_001612074.1 or WIG_RS03065
   MetaNetX MNXR3312

189. Lysophospholipase L2 (2-acylglycerophosphoethanolamine, n-C14:1) (LPLIPAL2E141), EC 3.1.1.5
   2-Acyl-sn-glycero-3-phosphoethanolamine (n-C14:1) + H2O -> sn-Glycero-3-phosphoethanolamine + H+ + tetradecenoate (n-C14:1)  (cytosol)
   Genes: WP_001612074.1 or WIG_RS03065
   MetaNetX MNXR94218

190. Lysophospholipase L2 (2-acylglycerophosphoethanolamine, n-C16:0) (LPLIPAL2E160), EC 3.1.1.5
   2-Acyl-sn-glycero-3-phosphoethanolamine (n-C16:0) + H2O -> sn-Glycero-3-phosphoethanolamine + H+ + Hexadecanoate (n-C16:0)  (cytosol)
   Genes: WIG_RS03065 or WP_001612074.1
   MetaNetX MNXR69370

191. Lysophospholipase L2 (2-acylglycerophosphoethanolamine, n-C16:1) (LPLIPAL2E161), EC 3.1.1.5
   2-Acyl-sn-glycero-3-phosphoethanolamine (n-C16:1) + H2O -> sn-Glycero-3-phosphoethanolamine + H+ + Hexadecenoate (n-C16:1)  (cytosol)
   Genes: WP_001612074.1 or WIG_RS03065
   MetaNetX MNXR94219

192. Lysophospholipase L2 (2-acylglycerophosphoethanolamine, n-C18:0) (LPLIPAL2E180), EC 3.1.1.5
   2-Acyl-sn-glycero-3-phosphoethanolamine (n-C18:0) + H2O -> sn-Glycero-3-phosphoethanolamine + H+ + octadecanoate (n-C18:0)  (cytosol)
   Genes: WIG_RS03065 or WP_001612074.1
   MetaNetX MNXR69371

193. Lysophospholipase L2 (2-acylglycerophosphoethanolamine, n-C18:1) (LPLIPAL2E181), EC 3.1.1.5
   2-Acyl-sn-glycero-3-phosphoethanolamine (n-C18:1) + H2O -> sn-Glycero-3-phosphoethanolamine + H+ + octadecenoate (n-C18:1)  (cytosol)
   Genes: WIG_RS03065 or WP_001612074.1
   MetaNetX MNXR94220

194. Lysophospholipase L2 (2-acylglycerophosphoglycerol, n-C12:0) (LPLIPAL2G120), EC 3.1.1.5
   2-Acyl-sn-glycero-3-phosphoglycerol (n-C12:0) + H2O -> laurate + Glycerophosphoglycerol + H+  (cytosol)
   Genes: WIG_RS03065 or WP_001612074.1
   MetaNetX MNXR94221

195. Lysophospholipase L2 (2-acylglycerophosphoglycerol, n-C14:0) (LPLIPAL2G140), EC 3.1.1.5
   2-Acyl-sn-glycero-3-phosphoglycerol (n-C14:0) + H2O -> Glycerophosphoglycerol + H+ + tetradecanoate (n-C14:0)  (cytosol)
   Genes: WIG_RS03065 or WP_001612074.1
   MetaNetX MNXR94222

196. Lysophospholipase L2 (2-acylglycerophosphoglycerol, n-C14:1) (LPLIPAL2G141), EC 3.1.1.5
   2-Acyl-sn-glycero-3-phosphoglycerol (n-C14:1) + H2O -> Glycerophosphoglycerol + H+ + tetradecenoate (n-C14:1)  (cytosol)
   Genes: WIG_RS03065 or WP_001612074.1
   MetaNetX MNXR94223

197. Lysophospholipase L2 (2-acylglycerophosphoglycerol, n-C16:0) (LPLIPAL2G160), EC 3.1.1.5
   2-Acyl-sn-glycero-3-phosphoglycerol (n-C16:0) + H2O -> Glycerophosphoglycerol + H+ + Hexadecanoate (n-C16:0)  (cytosol)
   Genes: WP_001612074.1 or WIG_RS03065
   MetaNetX MNXR94224

198. Lysophospholipase L2 (2-acylglycerophosphoglycerol, n-C16:1) (LPLIPAL2G161), EC 3.1.1.5
   2-Acyl-sn-glycero-3-phosphoglycerol (n-C16:1) + H2O -> Glycerophosphoglycerol + H+ + Hexadecenoate (n-C16:1)  (cytosol)
   Genes: WP_001612074.1 or WIG_RS03065
   MetaNetX MNXR94225

199. Lysophospholipase L2 (2-acylglycerophosphoglycerol, n-C18:0) (LPLIPAL2G180), EC 3.1.1.5
   2-Acyl-sn-glycero-3-phosphoglycerol (n-C18:0) + H2O -> Glycerophosphoglycerol + H+ + octadecanoate (n-C18:0)  (cytosol)
   Genes: WP_001612074.1 or WIG_RS03065
   MetaNetX MNXR94226

200. Lysophospholipase L2 (2-acylglycerophosphoglycerol, n-C18:1) (LPLIPAL2G181), EC 3.1.1.5
   2-Acyl-sn-glycero-3-phosphoglycerol (n-C18:1) + H2O -> Glycerophosphoglycerol + H+ + octadecenoate (n-C18:1)  (cytosol)
   Genes: WP_001612074.1 or WIG_RS03065
   MetaNetX MNXR94227

201. Serine-phosphoethanolamine ethanolaminephosphohydrolase (SERPEAPH)
   H2O + Serine phosphoethanolamine <-> O-phosphonatoethanaminium(1-) + H+ + L-serine  (cytosol)
   Genes: WIG_RS06805

202. Phosphoethanolamine Cytidyltransferase (PETHCT), EC 2.7.7.14
   CTP + O-phosphonatoethanaminium(1-) + H+ -> CDP-ethanolamine(1-) + Diphosphate  (cytosol)
   Genes: WIG_RS18695
   Rhea 24595; KEGG R02038; MetaNetX MNXR102498

203. Alkyl Acylglycerol Phosphoethanolamine Transferase (AGLPET)
   1-alkyl 2-acylglycerol + CDP-ethanolamine(1-) + H+ -> 1-alkyl 2-acylglycerol 3-phosphoethanolamine + CMP + H2O  (cytosol)
   Genes: WIG_RS21415 or WP_000964131.1

204. S-Adenosyl-L-Methionine:Ethanolamine-Phosphate N-Methyltransferase (r0480), EC 2.1.1.103
   S-Adenosyl-L-methionine + O-phosphonatoethanaminium(1-) <-> N-methylethanolaminium phosphate(1-) + S-Adenosyl-L-homocysteine + H+  (cytosol)
   Genes: WP_001612070.1
   KEGG R02037; MetaNetX MNXR105345

205. CTP:N-methylethanolamine-phosphate cytidylyltransferase (MEAPCT)
   N-methylethanolaminium phosphate(1-) + CTP + H+ <-> CDP-N-methylethanolamine + Diphosphate  (cytosol)
   Genes: WIG_RS08325 or WP_000246138.1